Unassigned in Escherichia coli SE15
Subsystem of AGORA2 Escherichia coli SE15, a genome-scale metabolic model of Escherichia coli SE15, version 2.01. It holds 5 reactions and 4 genes.

- ATP + H+ + Propionate => Propinol adenylate + Diphosphate in the cytosol. Propanoate:CoA ligase (AMP-forming) irreversible, encoded by ECSF_RS21000.
- Propinol adenylate + CoA <=> AMP + H+ + Propanoyl-CoA in the cytosol. Propinol Adenylate:Coa Ligase (AMP-Forming) Ec:6.2.1.17 Ec:6.2.1.1, encoded by ECSF_RS21000. MetaNetX MNXR5630.
- ATP + D-glycerate => 3-Phospho-D-glycerate + ADP + H+ in the cytosol. ATP:(R)-Glycerate 3-Phosphotransferase Ec:2.7.1.31, encoded by ECSF_RS02465. MetaNetX MNXR2756.
- Isocitrate + NADP+ <=> oxalatosuccinate(3-) + H+ + NADPH in the cytosol. Isocitrate:NADP+ Oxidoreductase (Decarboxylating) Ec:1.1.1.42, encoded by ECSF_RS05495 or ECSF_RS24355. KEGG R01899; MetaNetX MNXR105340.
- oxalatosuccinate(3-) + H+ => 2-Oxoglutarate + CO2 in the cytosol. Oxalosuccinate:NADP+ Oxidoreductase (Decarboxylating) Ec:1.1.1.42, encoded by ECSF_RS05495 or ECSF_RS24355. KEGG R00268; MetaNetX MNXR105305.